SRR9220353.asm1 (Gibbons-Lab/2021_microbiome_course_data): Alternate Carbon Metabolism
Organism: an organism or community that the file does not name
207 reactions and 240 genes.
The model file names no subsystems; reactions are grouped by the subsystem or pathway that their identifiers have in BiGG, VMH, KEGG or MetaCyc, so a group may be only a fragment of its pathway.

1. S-Propane-1,2-diol facilitated transport (12PPDt)
   (S)-Propane-1,2-diol [extracellular space] <-> (S)-Propane-1,2-diol [cytosol]
   Genes: k141_61_73

2. Lacaldehyde reductase (S-propane-1,2-diol forming) (LCARS), EC 1.1.1.77
   H+ + L-Lactaldehyde + NADH <-> (S)-Propane-1,2-diol + NAD+  (cytosol)
   Genes: k141_146_136 or k141_80_165

3. 1,3-propanediol dehydrogenase (13PPDH2)
   3-Hydroxypropanal + H+ + NADPH <-> 1,3-Propanediol + NADP+  (cytosol)
   Genes: k141_51_259

4. 2-dehydro-3-deoxy-D-arabinonate Aldolase (2DDARAA)
   2-dehydro-3-deoxy-D-arabinonate <-> Glycolaldehyde + Pyruvate  (cytosol)
   Genes: k141_111_920

5. 2-dehydro-3-deoxy-6-phosphogalactonate aldolase (DDPGALA), EC 4.1.2.21, 4.1.2.55
   2-Dehydro-3-deoxy-D-galactonate 6-phosphate <-> Glyceraldehyde 3-phosphate + Pyruvate  (cytosol)
   Genes: k141_42_183

6. Glyceraldehyde-3-phosphate phosphatase (GAPP)
   Glyceraldehyde 3-phosphate + H2O -> D-Glyceraldehyde + Phosphate  (cytosol)
   Genes: k141_153_229

7. Alcohol dehydrogenase (glycerol) (ALCD19), EC 1.1.1.21, 1.1.1.72
   D-Glyceraldehyde + H+ + NADH <-> Glycerol + NAD+  (cytosol)
   Genes: k141_111_254 or k141_111_9 or k141_146_136 or k141_42_73 or k141_42_75 or k141_51_259 or k141_51_26 or k141_66_273

8. Glycerol dehydrogenase (GLYCDx), EC 1.1.1.6
   Glycerol + NAD+ -> Dihydroxyacetone + H+ + NADH  (cytosol)
   Genes: k141_111_991 or k141_61_93

9. Dihydroxyacetone phosphotransferase (DHAPT), EC 2.7.1.121
   Dihydroxyacetone + Phosphoenolpyruvate -> Dihydroxyacetone phosphate + Pyruvate  (cytosol)
   Genes: (k141_111_330 and k141_111_331) or (k141_111_330 and k141_111_331 and k141_66_168) or (k141_111_330 and k141_111_331 and k141_111_332 and k141_66_167 and k141_66_168)

10. Alkaline phosphatase (ALKP), EC 3.1.3.1, 3.1.3.2
   Dihydroxyacetone phosphate + H2O -> Dihydroxyacetone + Phosphate  (cytosol)
   Genes: k141_146_119 or k141_80_59

11. L-fuculose 1-phosphate aldolase (FCLPA), EC 4.1.2.17
   L-Fuculose 1-phosphate <-> Dihydroxyacetone phosphate + L-Lactaldehyde  (cytosol)
   Genes: k141_145_56 or k141_80_104 or k141_80_166

12. Glycerol-3-phosphate dehydrogenase (NADP) (G3PD2), EC 1.1.1.94
   Glycerol 3-phosphate + NADP+ <-> Dihydroxyacetone phosphate + H+ + NADPH  (cytosol)
   Genes: k141_42_93

13. Rhamnulose-1-phosphate aldolase (RMPA), EC 4.1.2.19
   L-Rhamnulose 1-phosphate <-> Dihydroxyacetone phosphate + L-Lactaldehyde  (cytosol)
   Genes: k141_61_48 or k141_61_50

14. Tagatose-bisphosphate aldolase (TGBPA), EC 4.1.2.40
   D-Tagatose 1,6-biphosphate <-> Dihydroxyacetone phosphate + Glyceraldehyde 3-phosphate  (cytosol)
   Genes: k141_51_127 or (k141_102_137 and k141_102_138) or (k141_102_138 and k141_51_18) or (k141_51_127 and k141_51_134) or (k141_51_134 and k141_51_18)

15. Lactaldehyde dehydrogenase (LCADi), EC 1.2.1.22
   H2O + L-Lactaldehyde + NAD+ -> 2 H+ + L-Lactate + NADH  (cytosol)
   Genes: k141_111_59 or k141_146_172 or k141_42_73 or k141_66_195

16. Lacaldehyde reductase (S-propane-1,2-diol forming) (LCARSyi)
   H+ + L-Lactaldehyde + NADPH -> (S)-Propane-1,2-diol + NADP+  (cytosol)
   Genes: k141_146_160

17. Methylisocitrate lyase (MCITL2), EC 4.1.3.30
   Methylisocitrate <-> Pyruvate + Succinate  (cytosol)
   Genes: k141_126_86 or k141_146_156

18. Propanoyl-CoA: succinate CoA-transferase (PPCSCT), EC 2.8.3.1
   Propanoyl-CoA + Succinate -> Propionate (n-C3:0) + Succinyl-CoA  (cytosol)
   Genes: k141_40_99

19. Acetate-CoA ligase (ADP-forming) (ACCOAL), EC 6.2.1.13
   ATP + CoA + Propionate (n-C3:0) -> ADP + Phosphate + Propanoyl-CoA  (cytosol)
   Genes: k141_126_9 or k141_146_153

20. 2-methylcitrate synthase (MCITS), EC 2.3.3.5
   H2O + Oxaloacetate + Propanoyl-CoA -> 2-Methylcitrate + CoA + H+  (cytosol)
   Genes: k141_146_155

21. 2-methylcitrate dehydratase (MCITD), EC 4.2.1.79
   2-Methylcitrate -> Cis-2-Methylaconitate + H2O  (cytosol)
   Genes: k141_146_154

22. 2-methylisocitrate dehydratase (MICITDr), EC 4.2.1.99
   Cis-2-Methylaconitate + H2O <-> Methylisocitrate  (cytosol)
   Genes: k141_111_143 or k141_111_834 or k141_161_8

23. Propanoyl-CoA:NADP+ 2-oxidoreductase (PCNO), EC 1.3.1.-, 1.3.1.84
   NADP+ + Propanoyl-CoA <-> H+ + NADPH + Propenoyl-CoA  (cytosol)
   Genes: k141_51_26

24. Phosphate acetyltransferase (PTA2), EC 2.3.1.222, 2.3.1.8
   Phosphate + Propanoyl-CoA -> CoA + Propanoyl phosphate  (cytosol)
   Genes: k141_66_203 or k141_66_63

25. Propionate kinase (PPAKr), EC 2.7.2.15
   ADP + Propanoyl phosphate <-> ATP + Propionate (n-C3:0)  (cytosol)
   Genes: k141_51_146 or k141_66_62 or k141_77_36

26. Methylmalonyl-CoA mutase (MMM)
   Succinyl-CoA -> (S)-Methylmalonyl-CoA  (cytosol)
   Genes: k141_40_99

27. Methylmalonyl-CoA decarboxylase (MMCD), EC 4.1.1.41, 4.1.1.9
   H+ + (S)-Methylmalonyl-CoA -> CO2 + Propanoyl-CoA  (cytosol)

28. Glycerol kinase (GLYK), EC 2.7.1.30
   ATP + Glycerol -> ADP + Glycerol 3-phosphate + H+  (cytosol)
   Genes: k141_111_1013 or k141_61_72 or k141_80_137

29. Glycerol-3-phosphatase (G3PT), EC 3.1.3.2, 3.1.3.21
   Glycerol 3-phosphate + H2O -> Glycerol + Phosphate  (cytosol)
   Genes: k141_111_784 or k141_111_929 or k141_66_59

30. 2-dehydro-D-gluconate reductase (NADH) (2DGLCNRx)
   2-Dehydro-D-gluconate + H+ + NADH -> D-Gluconate + NAD+  (cytosol)
   Genes: k141_42_38

31. 5-keto-D-gluconate 5-reductase (5DKGR)
   D-Gluconate + NAD+ <-> 5-Dehydro-D-gluconate + H+ + NADH  (cytosol)
   Genes: k141_134_15 or k141_40_45

32. 5-dehydro-D-gluconate reductase (5DGLCNR), EC 1.1.1.69
   5-Dehydro-D-gluconate + H+ + NADPH -> D-Gluconate + NADP+  (cytosol)
   Genes: k141_134_15

33. Gluconokinase (GNK), EC 2.7.1.12
   ATP + D-Gluconate -> 6-Phospho-D-gluconate + ADP + H+  (cytosol)
   Genes: k141_134_17 or k141_69_88 or k141_80_137

34. Phosphogluconate phosphatase (GNP)
   6-Phospho-D-gluconate + H2O -> D-Gluconate + Phosphate  (cytosol)
   Genes: k141_42_204 or k141_80_59

35. L-idonate 5-dehydrogenase (IDOND), EC 1.1.1.264, 1.1.1.366
   5-Dehydro-D-gluconate + H+ + NADH <-> L-Idonate + NAD+  (cytosol)
   Genes: k141_134_16

36. L-indonate 5-dehydrogenase (NADP) (IDOND2), EC 1.1.1.264
   5-Dehydro-D-gluconate + H+ + NADPH -> L-Idonate + NADP+  (cytosol)
   Genes: k141_134_16

37. 2-dehydro-D-gluconate reductase (NADPH) (2DGLCNRy), EC 1.1.1.215
   2-Dehydro-D-gluconate + H+ + NADPH -> D-Gluconate + NADP+  (cytosol)
   Genes: k141_42_38

38. 2hh24dd hydratase (2HH24DDH1)
   2-Hydroxyhepta-2-4-dienedioate + H2O -> 2,4-Dihydroxyhept-2-enedioate  (cytosol)
   Genes: k141_146_142

39. 2,4-dihydroxyhept-2-ene-1,7-dioic acid aldolase (DHEDAA), EC 4.1.2.52
   2,4-Dihydroxyhept-2-enedioate -> Pyruvate + Succinic semialdehyde  (cytosol)
   Genes: k141_66_13

40. 3-hydroxycinnamate hydroxylase (3HCINNMH), EC 1.14.13.127
   3-hydroxycinnamic acid + H+ + NADH + O2 -> 2,3-dihydroxicinnamic acid + H2O + NAD+  (cytosol)
   Genes: k141_146_145

41. 2,3-dihydroxycinnamate 1,2-dioxygenase (DHCINDO), EC 1.13.11.16
   2,3-dihydroxicinnamic acid + O2 -> H+ + 2-hydroxy-6-ketononatrienedioate  (cytosol)
   Genes: k141_146_144

42. 2-hydroxy-6-ketononotrienedioate hydrolase (HKNTDH), EC 3.7.1.14
   H2O + 2-hydroxy-6-ketononatrienedioate -> Fumarate + H+ + 2-Oxopent-4-enoate  (cytosol)
   Genes: k141_146_143

43. 2-oxopent-4-enoate hydratase (OP4ENH), EC 4.2.1.80
   H2O + 2-Oxopent-4-enoate -> 4-Hydroxy-2-oxopentanoate  (cytosol)
   Genes: k141_146_142

44. 4-hydroxy-2-oxopentanoate aldolase (HOPNTAL), EC 4.1.2.n4, 4.1.3.39
   4-Hydroxy-2-oxopentanoate -> Acetaldehyde + Pyruvate  (cytosol)
   Genes: k141_146_140

45. Aldehyde dehydrogenase (acetaldehyde, NAD) (ALDD2x), EC 1.2.1.3, 1.2.1.5
   Acetaldehyde + H2O + NAD+ -> Acetate + 2 H+ + NADH  (cytosol)
   Genes: k141_111_59 or k141_146_172 or k141_153_22 or k141_153_247 or k141_42_73 or k141_66_195 or k141_80_29

46. Aldehyde dehydrogenase (acetaldehyde, NADP) (ALDD2y), EC 1.2.1.-, 1.2.1.4, 1.2.1.5
   Acetaldehyde + H2O + NADP+ -> Acetate + 2 H+ + NADPH  (cytosol)
   Genes: k141_134_18 or k141_146_172 or k141_146_7 or k141_153_247 or k141_42_73 or k141_51_259 or k141_51_265 or k141_66_195

47. 3-(3-hydroxy-phenyl)propionate hydroxylase (3HPPPNH), EC 1.14.13.127
   3-(3-hydroxy-phenyl)propionate + H+ + NADH + O2 -> 3-(2,3-Dihydroxyphenyl)propanoate + H2O + NAD+  (cytosol)
   Genes: k141_146_145

48. 2,3-dihydroxypheylpropionate 1,2-dioxygenase (HPPPNDO), EC 1.13.11.16
   3-(2,3-Dihydroxyphenyl)propanoate + O2 -> H+ + 2-Hydroxy-6-oxonona-2,4-diene-1,9-dioate  (cytosol)
   Genes: k141_146_144

49. 2-hydroxy-6-ketonona-2,4-dienedioic acid hydrolase (HKNDDH), EC 3.7.1.14
   H2O + 2-Hydroxy-6-oxonona-2,4-diene-1,9-dioate -> H+ + 2-Oxopent-4-enoate + Succinate  (cytosol)
   Genes: k141_146_143

50. Alpha-amylase (AAMYL)
   1,4-alpha-D-glucan -> Maltohexaose  (cytosol)
   Genes: k141_77_119

51. Amylomaltase (maltohexaose) (AMALT4), EC 2.4.1.25
   Maltose + Maltohexaose -> D-Glucose + Maltoheptaose  (cytosol)
   Genes: k141_69_110

52. Xylose isomerase (XYLI2), EC 5.3.1.5
   D-Glucose <-> D-Fructose  (cytosol)
   Genes: k141_42_50

53. Hexokinase (D-fructose:ATP) (HEX7), EC 2.7.1.1, 2.7.1.4
   ATP + D-Fructose -> ADP + D-Fructose 6-phosphate + H+  (cytosol)
   Genes: k141_102_73 or k141_146_108 or k141_42_10 or k141_80_138

54. Allulose 6-phosphate epimerase (ALLULPE), EC 5.1.3.-
   Allulose 6-phosphate <-> D-Fructose 6-phosphate  (cytosol)
   Genes: k141_135_42

55. D-fructose 6-phosphate phosphatase (F6PP)
   D-Fructose 6-phosphate + H2O -> D-Fructose + Phosphate  (cytosol)
   Genes: k141_111_784 or k141_178_58 or k141_42_187 or k141_66_59 or k141_80_59

56. Mannitol-1-phosphate 5-dehydrogenase (M1PD), EC 1.1.1.17
   D-Mannitol 1-phosphate + NAD+ <-> D-Fructose 6-phosphate + H+ + NADH  (cytosol)
   Genes: k141_42_82

57. Mannose-6-phosphate isomerase (MAN6PI), EC 5.3.1.8
   D-Mannose 6-phosphate <-> D-Fructose 6-phosphate  (cytosol)
   Genes: k141_102_177 or k141_153_73

58. Sorbitol-6-phosphate dehydrogenase (SBTPD), EC 1.1.1.140
   NAD+ + D-Sorbitol 6-phosphate <-> D-Fructose 6-phosphate + H+ + NADH  (cytosol)
   Genes: k141_80_70

59. Maltodextrin glucosidase (maltoheptaose) (MLTG5), EC 3.2.1.20
   H2O + Maltoheptaose -> D-Glucose + Maltohexaose  (cytosol)
   Genes: k141_145_13 or k141_146_100

60. Maltodextrin glucosidase (maltohexaose) (MLTG4), EC 3.2.1.20
   H2O + Maltohexaose -> D-Glucose + Maltopentaose  (cytosol)
   Genes: k141_145_13 or k141_146_100

61. Amylomaltase (maltopentaose) (AMALT3), EC 2.4.1.25
   Maltose + Maltopentaose -> D-Glucose + Maltohexaose  (cytosol)
   Genes: k141_69_110

62. Maltodextrin phosphorylase (maltohexaose) (MLTP2), EC 2.4.1.1
   Maltohexaose + Phosphate <-> D-Glucose 1-phosphate + Maltopentaose  (cytosol)
   Genes: k141_69_109

63. Maltodextrin phosphorylase (maltopentaose) (MLTP1), EC 2.4.1.1
   Maltopentaose + Phosphate <-> D-Glucose 1-phosphate + Maltotetraose  (cytosol)
   Genes: k141_69_109

64. Maltodextrin phosphorylase (maltoheptaose) (MLTP3), EC 2.4.1.1
   Maltoheptaose + Phosphate <-> D-Glucose 1-phosphate + Maltohexaose  (cytosol)
   Genes: k141_69_109

65. Phosphoglucomutase (PGMT), EC 5.4.2.2, 5.4.2.5, 5.4.2.8
   D-Glucose 1-phosphate <-> D-Glucose 6-phosphate  (cytosol)
   Genes: k141_102_178 or k141_111_104 or k141_111_907 or k141_42_204 or k141_42_97 or k141_51_94 or k141_80_59

66. Fructoselysine phosphate deglycase (FRULYSDG)
   Fructoselysine Phosphate + H2O <-> D-Glucose 6-phosphate + L-Lysine  (cytosol)

67. Alpha,alpha-trehalose-phosphate synthase (UDP-forming) (TRE6PS), EC 2.4.1.15
   D-Glucose 6-phosphate + UDPglucose -> H+ + Alpha,alpha'-Trehalose 6-phosphate + UDP  (cytosol)
   Genes: k141_77_35

68. Trehalose-6-phosphate hydrolase (TRE6PH), EC 3.2.1.122, 3.2.1.93
   H2O + Alpha,alpha'-Trehalose 6-phosphate -> D-Glucose 6-phosphate + D-Glucose  (cytosol)
   Genes: k141_145_13

69. Trehalose-phosphatase (TRE6PP), EC 3.1.3.12
   H2O + Alpha,alpha'-Trehalose 6-phosphate -> Phosphate + Trehalose  (cytosol)
   Genes: k141_111_105 or k141_51_146 or k141_77_35 or k141_77_36

70. Maltose trehalose isomerase (MTI), EC 5.4.99.16
   Trehalose <-> Maltose  (cytosol)
   Genes: k141_145_13 or k141_42_56

71. Amylomaltase (maltotriose) (AMALT1), EC 2.4.1.25
   Maltose + Maltotriose -> D-Glucose + Maltotetraose  (cytosol)
   Genes: k141_69_110

72. Amylomaltase (maltotetraose) (AMALT2), EC 2.4.1.25
   Maltose + Maltotetraose -> D-Glucose + Maltopentaose  (cytosol)
   Genes: k141_69_110

73. Maltodextrin glucosidase (maltopentaose) (MLTG3), EC 3.2.1.20, 3.2.1.74
   H2O + Maltopentaose -> D-Glucose + Maltotetraose  (cytosol)
   Genes: k141_145_13 or k141_146_100

74. Maltodextrin glucosidase (maltotetraose) (MLTG2)
   H2O + Maltotetraose -> D-Glucose + Maltotriose  (cytosol)
   Genes: k141_145_13 or k141_146_100

75. Maltodextrin glucosidase (maltotriose) (MLTG1), EC 3.2.1.20
   H2O + Maltotriose -> D-Glucose + Maltose  (cytosol)
   Genes: k141_145_13 or k141_146_100

76. Alpha,alpha-trehalase (TREH), EC 3.2.1.28
   H2O + Trehalose -> 2 D-Glucose  (cytosol)
   Genes: k141_111_333 or k141_42_3

77. TREP
   Phosphate + Trehalose -> D-Glucose 1-phosphate + D-Glucose  (cytosol)
   Genes: k141_111_105

78. UDPglucose--hexose-1-phosphate uridylyltransferase (UGLT), EC 2.7.7.12
   Alpha-D-Galactose 1-phosphate + UDPglucose <-> D-Glucose 1-phosphate + UDPgalactose  (cytosol)
   Genes: k141_111_847

79. UDPglucose 4-epimerase (UDPG4E), EC 5.1.3.2
   UDPglucose <-> UDPgalactose  (cytosol)
   Genes: k141_102_185 or k141_111_846 or k141_42_103

80. Alpha-amylase (periplasm) (AAMYLpp)
   1,4-alpha-D-glucan -> Maltohexaose  (periplasm)
   Genes: k141_42_56

81. Arbutin 6-phosphate glucohydrolase (AB6PGH), EC 3.2.1.86
   Arbutin 6-phosphate + H2O -> D-Glucose 6-phosphate + Hydroquinone  (cytosol)
   Genes: k141_153_235 or k141_40_85 or k141_42_210 or (k141_153_235 and k141_40_85)

82. N-acetylmuramate 6-phosphate hydrolase (ACM6PH), EC 4.2.1.126
   N-acetylmuramate 6-phosphate + H2O -> N-Acetyl-D-glucosamine 6-phosphate + D-Lactate  (cytosol)
   Genes: k141_66_178

83. N-acetylglucosamine-6-phosphate deacetylase (AGDC), EC 3.5.1.25
   N-Acetyl-D-glucosamine 6-phosphate + H2O -> Acetate + D-Glucosamine 6-phosphate  (cytosol)
   Genes: k141_111_927 or k141_51_129

84. Glucosamine-6-phosphate deaminase (G6PDA), EC 3.5.99.6
   D-Glucosamine 6-phosphate + H2O -> D-Fructose 6-phosphate + Ammonium  (cytosol)
   Genes: k141_111_926 or k141_51_123

85. N-acetylmannosamine 6-phosphate epimerase (AMANAPEr), EC 5.1.3.9
   N-Acetyl-D-mannosamine 6-phosphate <-> N-Acetyl-D-glucosamine 6-phosphate  (cytosol)
   Genes: k141_134_35 or k141_51_54

86. N-Acetylneuraminate lyase (ACNML), EC 4.1.3.3
   N-Acetylneuraminate -> N-Acetyl-D-mannosamine + Pyruvate  (cytosol)
   Genes: k141_51_52 or k141_82_5

87. N-acetyl-D-mannosamine kinase (AMANK), EC 2.7.1.60
   N-Acetyl-D-mannosamine + ATP -> N-Acetyl-D-mannosamine 6-phosphate + ADP + H+  (cytosol)
   Genes: k141_51_55

88. Adenosine hydrolase (ADNUC), EC 3.2.2.1, 3.2.2.7, 3.2.2.8
   Adenosine + H2O -> Adenine + D-Ribose  (cytosol)
   Genes: k141_102_72 or k141_111_944 or k141_23_87

89. Ribokinase (RBK), EC 2.7.1.15
   ATP + D-Ribose -> ADP + H+ + Alpha-D-Ribose 5-phosphate  (cytosol)
   Genes: k141_134_44 or k141_42_241 or k141_61_19 or k141_80_138

90. Phosphopentomutase (PPM), EC 5.4.2.2, 5.4.2.7
   Alpha-D-Ribose 1-phosphate <-> Alpha-D-Ribose 5-phosphate  (cytosol)
   Genes: k141_102_178 or k141_23_134 or k141_51_94 or k141_69_147

91. Ribose 5-phosphate phosphatase (R5PP)
   H2O + Alpha-D-Ribose 5-phosphate -> Phosphate + D-Ribose  (cytosol)
   Genes: k141_111_784 or k141_111_929 or k141_42_187 or k141_66_59 or k141_80_59

92. Alcohol dehydrogenase (butanol) (ALCD4), EC 1.1.1.-
   Butanol + NAD+ <-> Butanal + H+ + NADH  (cytosol)
   Genes: k141_111_254 or k141_42_75

93. Aldehyde dehydrogenase (butanal, NAD) (ALDD4)
   Butanal + H2O + NAD+ -> Butyrate (n-C4:0) + 2 H+ + NADH  (cytosol)
   Genes: k141_146_172

94. Acetyl-CoA:butyrate-CoA transferase (BUTCT), EC 2.8.3.8
   Acetyl-CoA + Butyrate (n-C4:0) -> Acetate + Butanoyl-CoA  (cytosol)
   Genes: k141_102_11 and k141_102_12

95. Aldehyde dehydrogenase (phenylacetaldehyde, NAD) (ALDD19xr), EC 1.2.1.39, 1.2.1.5
   H2O + NAD+ + Phenylacetaldehyde <-> 2 H+ + NADH + Phenylacetic acid  (cytosol)
   Genes: k141_111_35 or k141_146_172 or k141_42_73 or k141_66_195

96. Aldehyde dehydrogenase (propanal, NADP) (ALDD3y)
   H2O + NADP+ + Propanal -> 2 H+ + NADPH + Propionate (n-C3:0)  (cytosol)
   Genes: k141_134_18 or k141_42_73 or k141_51_259

97. Allose kinase (ALLK), EC 2.7.1.55
   D-Allose + ATP -> ADP + D-Allose 6-phosphate + H+  (cytosol)
   Genes: k141_135_43

98. Allose 6-phosphate isomerase (ALLPI), EC 5.3.1.6
   D-Allose 6-phosphate <-> Allulose 6-phosphate  (cytosol)
   Genes: k141_135_37

99. Allantoate amidohydrolase (ALLTAMH), EC 3.5.3.9
   Allantoate + 2 H2O + 2 H+ -> CO2 + 2 Ammonium + (-)-Ureidoglycolate  (cytosol)
   Genes: k141_26_13 or k141_26_14

100. Altronate hydrolase (ALTRH), EC 4.2.1.7
   D-Altronate -> 2-Dehydro-3-deoxy-D-gluconate + H2O  (cytosol)
   Genes: k141_51_167

101. 2-dehydro-3-deoxygluconokinase (DDGLK), EC 2.7.1.178, 2.7.1.45
   2-Dehydro-3-deoxy-D-gluconate + ATP -> 2-Dehydro-3-deoxy-D-gluconate 6-phosphate + ADP + H+  (cytosol)
   Genes: k141_102_133 or k141_42_10

102. L-fucose isomerase (ARABDI), EC 5.3.1.3
   D Arabinose <-> D-Ribulose  (cytosol)
   Genes: k141_80_168

103. L-arabinose isomerase (ARAI), EC 5.3.1.4, 5.3.1.5
   L-Arabinose <-> L-Ribulose  (cytosol)
   Genes: k141_23_54

104. L-ribulokinase (L-ribulose) (RBK_L1), EC 2.7.1.16
   ATP + L-Ribulose -> ADP + H+ + L-Ribulose 5-phosphate  (cytosol)
   Genes: k141_23_53 or k141_80_169

105. L-ribulose-phosphate 4-epimerase (RBP4E), EC 5.1.3.4
   L-Ribulose 5-phosphate <-> D-Xylulose 5-phosphate  (cytosol)
   Genes: k141_145_56 or k141_23_55 or k141_42_69 or k141_69_141

106. L-ascorbate 6-phosphate lactonase (ASCBPL), EC 3.1.1.-
   L-ascorbate-6-phosphate + H2O -> 3-keto-L-gulonate-6-phosphate + H+  (cytosol)
   Genes: k141_145_62

107. 3-keto-L-gulonate 6-phosphate decarboxylase (KG6PDC), EC 4.1.1.85
   3-keto-L-gulonate-6-phosphate + H+ -> CO2 + L-Xylulose 5-phosphate  (cytosol)
   Genes: k141_145_58 or k141_42_67

108. L-xylulose 5-phosphate 3-epimerase (X5PL3E), EC 5.-.-.-, 5.1.3.22
   L-Xylulose 5-phosphate -> L-Ribulose 5-phosphate  (cytosol)
   Genes: k141_145_57 or k141_42_68

109. 6-phospho-beta-glucosidase (BGLA1)
   6-Phospho-beta-D-glucosyl-(1,4)-D-glucose + H2O -> D-Glucose 6-phosphate + D-Glucose  (cytosol)
   Genes: k141_153_235 or k141_40_85 or k141_42_210

110. 3,5-cyclic-nucleotide phosphodiesterase (CDGUNPD)
   Cyclic diguanosine monophosphate + H2O -> 5-Phosphoguanylyl(3->5)guanosine + H+  (cytosol)
   Genes: k141_102_13 or k141_102_148 or k141_111_133 or k141_111_4 or k141_146_169 or k141_153_326 or k141_42_13 or k141_42_9 or k141_66_233

111. Cinnamate dioxygenase (CINNDO), EC 1.14.12.19
   Trans-Cinnamate + H+ + NADH + O2 -> Cis-3-(3-carboxyethenyl)-3,5-cyclohexadiene-1,2-diol + NAD+  (cytosol)

112. 2,3-dihydroxycinnamate dehydrogenase (DHCIND), EC 1.3.1.87
   Cis-3-(3-carboxyethenyl)-3,5-cyclohexadiene-1,2-diol + NAD+ -> 2,3-dihydroxicinnamic acid + H+ + NADH  (cytosol)
   Genes: k141_126_73

113. Cytidine hydrolase (CYTDH), EC 3.2.2.3, 3.2.2.8
   Cytidine + H2O -> Cytosine + D-Ribose  (cytosol)
   Genes: k141_102_72 or k141_111_944 or k141_23_87

114. 2,3-diaminopropionate amonnia lyase (DAPAL), EC 4.3.1.15
   2,3-diaminopropionate + H2O + H+ -> 2 Ammonium + Pyruvate  (cytosol)
   Genes: k141_40_55

115. Diacetylchitobiose-6-phosphate hydrolase (DC6PH)
   Diacetylchitobiose-6-phosphate + H2O -> N-Acetyl-D-glucosamine 6-phosphate + N-Acetyl-D-glucosamine  (cytosol)
   Genes: k141_153_235

116. 2,5-diketo-D-gluconate reductase (DKGLCNR1)
   2,5-diketo-D-gluconate + H+ + NADPH -> 2-Dehydro-L-gulonate + NADP+  (cytosol)
   Genes: k141_146_295 or k141_51_258

117. 2-Dehydro-L-gulonate reductase to gluconate (NADH) (2DGULRGx)
   2-Dehydro-L-gulonate + H+ + NADH -> D-Gluconate + NAD+  (cytosol)
   Genes: k141_42_38

118. 2-Dehydro-L-gulonate reductase to gluconate (NADPH) (2DGULRGy)
   2-Dehydro-L-gulonate + H+ + NADPH -> D-Gluconate + NADP+  (cytosol)
   Genes: k141_42_38

119. 2-dehydro-L-gulonate reductase (NADH) (2DGULRx)
   2-Dehydro-L-gulonate + H+ + NADH -> L-Idonate + NAD+  (cytosol)
   Genes: k141_42_38

120. 2-dehydro-L-gulonate reductase (NADPH) (2DGULRy)
   2-Dehydro-L-gulonate + H+ + NADPH -> L-Idonate + NADP+  (cytosol)
   Genes: k141_42_38

121. 2,5-diketo-D-gluconate reductase (NADH) (DKGLCNR2x)
   2,5-diketo-D-gluconate + H+ + NADH -> 5-Dehydro-D-gluconate + NAD+  (cytosol)
   Genes: k141_42_38

122. 2,5-diketo-D-gluconate reductase (NADPH) (DKGLCNR2y), EC 1.1.1.215
   2,5-diketo-D-gluconate + H+ + NADPH -> 5-Dehydro-D-gluconate + NADP+  (cytosol)
   Genes: k141_42_38

123. Deoxyribokinase (DRBK), EC 2.7.1.15
   ATP + Deoxyribose -> 2-Deoxy-D-ribose 5-phosphate + ADP + H+  (cytosol)
   Genes: k141_134_44 or k141_42_241 or k141_61_19

124. Deoxyribose-phosphate aldolase (DRPA), EC 4.1.2.4
   2-Deoxy-D-ribose 5-phosphate -> Acetaldehyde + Glyceraldehyde 3-phosphate  (cytosol)
   Genes: k141_23_136

125. Phosphopentomutase 2 (deoxyribose) (PPM2), EC 5.4.2.7
   2-Deoxy-D-ribose 1-phosphate <-> 2-Deoxy-D-ribose 5-phosphate  (cytosol)
   Genes: k141_23_134

126. D(-)-tartrate dehydratase (DTARTD), EC 4.2.1.81
   D-tartrate -> H2O + Oxaloacetate  (cytosol)
   Genes: k141_135_6 or k141_153_72 or k141_80_127

127. D-fructose 1-phosphate phosphatase (F1PP)
   D-Fructose 1-phosphate + H2O -> D-Fructose + Phosphate  (cytosol)
   Genes: k141_111_784 or k141_42_187 or k141_66_59 or k141_80_59

128. L-fucose isomerase (FCI), EC 5.3.1.3
   L-Fucose <-> L-fuculose  (cytosol)
   Genes: k141_80_168

129. L-fuculokinase (FCLK), EC 2.7.1.51
   ATP + L-fuculose -> ADP + L-Fuculose 1-phosphate + H+  (cytosol)
   Genes: k141_80_169

130. Beta-fructofuranosidase (FFSD), EC 3.2.1.26
   H2O + Sucrose 6-phosphate -> D-Fructose + D-Glucose 6-phosphate  (cytosol)
   Genes: k141_80_141

131. Fructose-1-phosphate kinase (FRUK), EC 2.7.1.56
   ATP + D-Fructose 1-phosphate -> ADP + D-Fructose 1,6-bisphosphate + H+  (cytosol)
   Genes: k141_102_66

132. Fructoselysine Kinase (FRULYSK)
   ATP + Fructoselysine -> ADP + Fructoselysine Phosphate + H+  (cytosol)
   Genes: k141_80_138

133. Glycerol-2-phosphate phosphatase (G2PP), EC 3.1.3.19
   Glycerol 2-phosphate + H2O -> Glycerol + Phosphate  (cytosol)
   Genes: k141_66_267

134. Glycerol 2-phosphate phosphatase (periplasmic) (G2PPpp), EC 3.1.3.19
   Glycerol 2-phosphate + H2O -> Glycerol + Phosphate  (periplasm)
   Genes: k141_126_25 or k141_146_119

135. Galactarate dehydratase (GALCTD), EC 4.2.1.42
   D-Galactarate -> 5-Dehydro-4-deoxy-D-glucarate + H2O  (cytosol)
   Genes: k141_153_40 or k141_51_138

136. 5-dehydro-4-deoxyglucarate aldolase (GLCRAL), EC 4.1.2.20
   5-Dehydro-4-deoxy-D-glucarate -> 2-Hydroxy-3-oxopropanoate + Pyruvate  (cytosol)
   Genes: k141_51_140

137. Hydroxypyruvate isomerase (HPYRI), EC 5.3.1.22
   Hydroxypyruvate <-> 2-Hydroxy-3-oxopropanoate  (cytosol)
   Genes: k141_26_7 or k141_80_105

138. Tartronate semialdehyde reductase (TRSARr), EC 1.1.1.60
   2-Hydroxy-3-oxopropanoate + H+ + NADH <-> (R)-Glycerate + NAD+  (cytosol)
   Genes: k141_26_8 or k141_51_141

139. L-galactonate oxidoreductase (GALCTLO), EC 1.1.1.
   L-Galactonate + NAD+ -> H+ + NADH + D-Tagaturonate  (cytosol)
   Genes: k141_23_158

140. Glucuronate isomerase (D-galacturonate) (GUI2), EC 5.3.1.12
   D-Galacturonate <-> D-Tagaturonate  (cytosol)
   Genes: k141_51_166

141. Tagaturonate reductase (TAGURr), EC 1.1.1.58
   D-Altronate + NAD+ <-> H+ + NADH + D-Tagaturonate  (cytosol)
   Genes: k141_153_18

142. Galactonate dehydratase (GALCTND), EC 4.2.1.140, 4.2.1.6
   D-Galactonate -> 2-Dehydro-3-deoxy-D-galactonate + H2O  (cytosol)
   Genes: k141_42_182

143. 2-dehydro-3-deoxygalactonokinase (DDGALK), EC 2.7.1.178, 2.7.1.58
   2-Dehydro-3-deoxy-D-galactonate + ATP -> 2-Dehydro-3-deoxy-D-galactonate 6-phosphate + ADP + H+  (cytosol)
   Genes: k141_42_184

144. Aldose-1-epimerase (GALM2pp), EC 5.1.3.3
   Beta D-Galactose -> D-Galactose  (periplasm)
   Genes: k141_111_849

145. A-galactosidase (melibiose) (GALS3), EC 3.2.1.22
   H2O + Melibiose -> D-Galactose + D-Glucose  (cytosol)
   Genes: k141_135_8 or k141_146_100

146. Galactokinase (GALKr), EC 2.7.1.6
   ATP + D-Galactose <-> ADP + Alpha-D-Galactose 1-phosphate + H+  (cytosol)
   Genes: k141_102_181 or k141_111_848

147. Gamma-glutamyl-gamma aminobutyric acid dehydrogenase (GGGABADr), EC 1.2.1.-
   Gamma-glutamyl-gamma-butyraldehyde + H2O + NADP+ <-> Gamma-glutamyl-gamma aminobutyric acid + 2 H+ + NADPH  (cytosol)
   Genes: k141_153_22

148. Glucarate dehydratase (GLCRD), EC 4.2.1.40
   D-Glucarate -> 5-Dehydro-4-deoxy-D-glucarate + H2O  (cytosol)
   Genes: k141_80_153 or k141_80_154

149. Galactitol-1-phosphate dehydrogenase (GLTPD), EC 1.1.1.251
   Galactitol 1-phosphate + NAD+ <-> H+ + NADH + D-Tagatose 6-phosphate  (cytosol)
   Genes: k141_102_142 or k141_126_45 or k141_153_39 or k141_42_101

150. Phosphofructokinase (PFK_2), EC 2.7.1.11, 2.7.1.144, 2.7.1.56
   ATP + D-Tagatose 6-phosphate -> ADP + H+ + D-Tagatose 1,6-biphosphate  (cytosol)
   Genes: k141_102_138 or k141_153_225 or k141_61_62

151. 3-phosphohydroxypyruvate phosphatase (HPYRP)
   3-Phosphohydroxypyruvate + H2O -> Hydroxypyruvate + Phosphate  (cytosol)
   Genes: k141_153_308

152. Hydroxypyruvate reductase (NADH) (HPYRRx), EC 1.1.1.26, 1.1.1.29, 1.1.1.81
   H+ + Hydroxypyruvate + NADH -> (R)-Glycerate + NAD+  (cytosol)
   Genes: k141_111_536 or k141_111_70 or k141_40_14 or k141_40_95 or k141_42_38

153. Hydroxypyruvate reductase (NADPH) (HPYRRy), EC 1.1.1.79, 1.1.1.81
   H+ + Hydroxypyruvate + NADPH -> (R)-Glycerate + NADP+  (cytosol)
   Genes: k141_111_536 or k141_40_95 or k141_42_38

154. B-galactosidase (LACZ), EC 3.2.1.108, 3.2.1.23
   H2O + Lactose -> D-Galactose + D-Glucose  (cytosol)
   Genes: k141_102_100 or k141_146_148

155. B-galactosidase (LACZpp), EC 3.2.1.108, 3.2.1.23
   H2O + Lactose -> D-Galactose + D-Glucose  (periplasm)
   Genes: k141_102_100

156. Lyxose isomerase (LYXI), EC 5.3.1.-
   L-Lyxose -> L-Xylulose  (cytosol)
   Genes: k141_61_49

157. L-xylulokinase (XYLK2), EC 2.7.1.53
   ATP + L-Xylulose -> ADP + H+ + L-Xylulose 5-phosphate  (cytosol)
   Genes: k141_23_53 or k141_42_66

158. Malate decarboxylating oxidoreductase (decarboxylating) (MALDDH), EC 1.1.1.83
   D-Malate + NAD+ -> CO2 + NADH + Pyruvate  (cytosol)
   Genes: k141_23_38

159. Mannonate oxidoreductase (MANAO), EC 1.1.1.57
   D-Mannonate + NAD+ <-> D-Fructuronate + H+ + NADH  (cytosol)
   Genes: k141_153_37 or k141_23_193

160. Glucuronate isomerase (D-glucuronate) (GUI1), EC 5.3.1.12
   D-Glucuronate <-> D-Fructuronate  (cytosol)
   Genes: k141_51_166

161. 2-O-alpha-mannosyl-6-phosphate-D-glycerate hydrolase (MANPGH), EC 3.2.1.170
   H2O + 2(alpha-D-Mannosyl-6-phosphate)-D-glycerate -> (R)-Glycerate + D-Mannose 6-phosphate  (cytosol)
   Genes: k141_111_868

162. Mannose 6-phosphate phosphatase (MN6PP)
   H2O + D-Mannose 6-phosphate -> D-Mannose + Phosphate  (cytosol)
   Genes: k141_111_784 or k141_153_229 or k141_178_58 or k141_42_187

163. Hexokinase (D-mannose:ATP) (HEX4), EC 2.7.1.1, 2.7.1.7
   ATP + D-Mannose -> ADP + H+ + D-Mannose 6-phosphate  (cytosol)
   Genes: k141_111_452 or k141_146_108

164. Phosphomannomutase (PMANM), EC 5.4.2.8
   D-Mannose 1-phosphate <-> D-Mannose 6-phosphate  (cytosol)
   Genes: k141_102_178 or k141_51_94

165. 3-Methylbutanoyl-CoA:(acceptor) 2,3-oxidoreductase (MBCOAi), EC 1.3.8.4, 1.3.8.7, 1.3.99.10
   FAD + Isovaleryl-CoA <-> 3-Methylbut-2-enoyl-CoA + FADH2  (cytosol)
   Genes: k141_23_77

166. 1-O-Methyl-Beta-D-glucuronidase (METGLCUR)
   H2O + 1-O-methyl-Beta-D-glucuronate -> D-Glucuronate + Methanol  (cytosol)
   Genes: k141_153_78

167. Alcohol dehydrogenase (methanol) (ALCD1), EC 1.1.1.244
   Methanol + NAD+ <-> Formaldehyde + H+ + NADH  (cytosol)
   Genes: k141_146_136 or k141_153_233 or k141_42_75

168. D-mannonate hydrolyase (MNNH), EC 4.2.1.8
   D-Mannonate -> 2-Dehydro-3-deoxy-D-gluconate + H2O  (cytosol)
   Genes: k141_23_194

169. 2-Oxobutanoate formate lyase (OBTFL), EC 2.3.1.54
   2-Oxobutanoate + CoA -> Formate + Propanoyl-CoA  (cytosol)
   Genes: k141_111_699 or k141_61_98 or k141_66_307 or (k141_111_699 and k141_111_700) or (k141_111_700 and k141_51_147) or (k141_111_782 and k141_61_98) or (k141_111_699 and k141_111_700 and k141_66_307)

170. Formyl-CoA Transferase (FORCT), EC 2.8.3.16
   Formyl-CoA(4-) + Oxalate <-> Formate + Oxalyl-CoA  (cytosol)
   Genes: k141_66_132

171. Oxalyl-CoA decarboxylase (OXCDC), EC 4.1.1.8
   H+ + Oxalyl-CoA -> CO2 + Formyl-CoA(4-)  (cytosol)
   Genes: k141_66_131

172. Ring 1,2-phenylacetyl-CoA epoxidase (NADPH) (PACCOAE)
   H+ + NADPH + O2 + Phenylacetyl-CoA -> H2O + NADP+ + Ring 1,2-epoxyphenylacetyl-CoA  (cytosol)
   Genes: k141_111_734

173. Ring 1,2-epoxyphenylacetyl-CoA isomerase (oxepin-CoA forming) (REPHACCOAI)
   Ring 1,2-epoxyphenylacetyl-CoA <-> 2-oxepin-2(3H)-ylideneacetyl-CoA  (cytosol)
   Genes: k141_66_31

174. Oxepin-CoA hydrolase/ 3-oxo-5,6-dehydrosuberyl-CoA semialdehyde dehydrogenase (NADP+) (OXCOAHDH)
   2-oxepin-2(3H)-ylideneacetyl-CoA + 2 H2O + NADP+ -> 3-oxo-5,6-dehydrosuberyl-CoA + 2 H+ + NADPH  (cytosol)

175. 3-oxo-5,6-dehydrosuberyl-CoA thiolase (OXDHCOAT), EC 2.3.1.223
   3-oxo-5,6-dehydrosuberyl-CoA + CoA -> 2,3-dehydroadipyl-CoA + Acetyl-CoA  (cytosol)
   Genes: k141_178_94 or (k141_178_94 and k141_66_31)

176. 2,3-dehydroadipyl-CoA hydratase (DHACOAH), EC 4.2.1.17
   2,3-dehydroadipyl-CoA + H2O <-> (3S)-3-Hydroxyadipyl-CoA  (cytosol)
   Genes: k141_178_95 or k141_23_80 or k141_66_105

177. 3-hydroxyadipyl-CoA dehydrogenase (NAD+) (HADPCOADH3), EC 1.1.1.157, 1.1.1.35
   (3S)-3-Hydroxyadipyl-CoA + NAD+ <-> H+ + NADH + 3-Oxoadipyl-CoA  (cytosol)

178. Acetyl-CoA:acetoacetyl-CoA transferase (ACACCT), EC 2.8.3.8, 2.8.3.9
   Acetoacetate + Acetyl-CoA -> Acetoacetyl-CoA + Acetate  (cytosol)
   Genes: k141_153_153 or (k141_102_11 and k141_102_12)

179. Acetyl-CoA:hexanoate-CoA transferase (HXCT), EC 2.8.3.8
   Acetyl-CoA + Hexanoate (n-C6:0) -> Acetate + Hexanoyl-CoA (n-C6:0CoA)  (cytosol)
   Genes: k141_102_11 and k141_102_12

180. Phosphoglycolate phosphatase (PGLYCP), EC 3.1.3.18
   2-Phosphoglycolate + H2O -> Glycolate + Phosphate  (cytosol)
   Genes: k141_69_142

181. Glycolate oxidase (GLYCTO2)
   Glycolate + Ubiquinone-8 -> Glyoxylate + Ubiquinol-8  (cytosol)
   Genes: k141_99_40 or (k141_99_38 and k141_99_39 and k141_99_40)

182. Glycolate oxidase (GLYCTO3)
   Glycolate + Menaquinone 8 -> Glyoxylate + Menaquinol 8  (cytosol)
   Genes: k141_99_40 or (k141_99_38 and k141_99_39 and k141_99_40)

183. Glycolate oxidase (GLYCTO4)
   2-Demethylmenaquinone 8 + Glycolate -> 2-Demethylmenaquinol 8 + Glyoxylate  (cytosol)
   Genes: k141_99_40 or (k141_99_38 and k141_99_39 and k141_99_40)

184. Phytase (periplasm) (PHYTSpp)
   6 H2O + Myo-Inositol hexakisphosphate -> Myo-Inositol + 6 Phosphate  (periplasm)
   Genes: k141_111_572

185. Propane-1,2-diol:NADP+ 1-oxidoreductase (PPDOy), EC 1.1.1
   H+ + D-Lactaldehyde + NADPH -> (R)-Propane-1,2-diol + NADP+  (cytosol)
   Genes: k141_146_160 or k141_51_258

186. Phenylpropanoate Dioxygenase (PPPNDO), EC 1.14.12.19
   H+ + NADH + O2 + Phenylpropanoate -> Cis-3-(3-carboxyethyl)-3,5-cyclohexadiene-1,2-diol + NAD+  (cytosol)

187. 2,3-dihydroxyphenylpropionate dehydrogenase (DHPPD), EC 1.3.1.87
   Cis-3-(3-carboxyethyl)-3,5-cyclohexadiene-1,2-diol + NAD+ -> 3-(2,3-Dihydroxyphenyl)propanoate + H+ + NADH  (cytosol)
   Genes: k141_126_73

188. Ribose 5-phosphate phosphatase (R5PPpp)
   H2O + Alpha-D-Ribose 5-phosphate -> Phosphate + D-Ribose  (periplasm)
   Genes: k141_126_25 or k141_146_119

189. L-rhamnose isomerase (RMI), EC 5.3.1.14
   L-Rhamnose <-> L-Rhamnulose  (cytosol)
   Genes: k141_61_49

190. Rhamnulokinase (RMK), EC 2.7.1.5
   ATP + L-Rhamnulose -> ADP + H+ + L-Rhamnulose 1-phosphate  (cytosol)
   Genes: k141_61_50

191. Ribulose-5-Phosphate Phosphatase (RU5PP)
   H2O + D-Ribulose 5-phosphate -> Phosphate + D-Ribulose  (cytosol)
   Genes: k141_66_59

192. Sucrose hydrolyzing enzyme (SUCR), EC 2.4.1.10, 2.4.1.4, 2.4.1.9, 3.2.1.10, 3.2.1.20, 3.2.1.26, 3.2.1.48
   H2O + Sucrose -> D-Fructose + D-Glucose  (cytosol)
   Genes: k141_145_13 or k141_80_141

193. D Tagatose 1 phosphate kinase (TAG1PK)
   ATP + D-Tagatose-1-phosphate -> ADP + 3 H+ + D-Tagatose 1,6-biphosphate  (cytosol)
   Genes: k141_153_225

194. L(+)-tartrate dehydratase (TARTD), EC 4.2.1.32
   L-tartrate -> H2O + Oxaloacetate  (cytosol)
   Genes: k141_51_195 and k141_51_196

195. Taurine dioxygenase (TAUDO), EC 1.14.11.17
   2-Oxoglutarate + O2 + Taurine -> Aminoacetaldehyde + CO2 + H+ + Sulfite + Succinate  (cytosol)
   Genes: k141_146_131

196. Alpha,alpha-trehalase (periplasm) (TREHpp), EC 3.2.1.28
   H2O + Trehalose -> 2 D-Glucose  (periplasm)
   Genes: k141_111_333

197. UDP-N-acetyl-D-galactosamine pyrophosphohydrolase (periplasm) (UACGALPpp), EC 3.6.1.45
   H2O + UDP-N-acetyl-D-galactosamine -> N-Acetyl-D-galactosamine 1-phosphate + 2 H+ + UMP  (periplasm)
   Genes: k141_146_24

198. N-acetyl-D-galactosamine 1-phosphatase (periplasm) (ACGAL1PPpp), EC 3.1.3.10
   N-Acetyl-D-galactosamine 1-phosphate + H2O -> N-Acetyl-D-galactosamine + Phosphate  (periplasm)

199. UDP-N-acetyl-D-glucosamine pyrophosphohydrolase (periplasm) (UACGAMPpp), EC 3.6.1.45
   H2O + UDP-N-acetyl-D-glucosamine -> N-Acetyl-D-glucosamine 1-phosphate + 2 H+ + UMP  (periplasm)
   Genes: k141_146_24

200. UDPgalactose pyrophosphohydrolase (UDPGALPpp), EC 3.6.1.45
   H2O + UDPgalactose -> Alpha-D-Galactose 1-phosphate + 2 H+ + UMP  (periplasm)
   Genes: k141_146_24

201. D-galactose 1-phosphatase (GAL1PPpp), EC 3.1.3.94
   Alpha-D-Galactose 1-phosphate + H2O -> D-Galactose + Phosphate  (periplasm)
   Genes: k141_111_560

202. UDPglucose pyrophosphohydrolase (UDPGPpp), EC 3.6.1.45, 3.6.1.8, 3.6.1.9
   H2O + UDPglucose -> D-Glucose 1-phosphate + 2 H+ + UMP  (periplasm)
   Genes: k141_146_24

203. UDP-D-glucuronate pyrophosphohydrolase (periplasm) (UGLCURPpp)
   H2O + UDP-D-glucuronate -> D-Glucuronate 1-phosphate + 2 H+ + UMP  (periplasm)
   Genes: k141_146_24

204. Uridine hydrolase (URIH), EC 3.2.2.3
   H2O + Uridine -> D-Ribose + Uracil  (cytosol)
   Genes: k141_102_72 or k141_111_944 or k141_23_87

205. Acyl-CoA dehydrogenase (pentanoyl-CoA) (VCOAD)
   FAD + Pentanoyl-CoA <-> FADH2 + Pent-2-enoyl-CoA  (cytosol)
   Genes: k141_146_284 or k141_23_77

206. Xylose isomerase (XYLI1), EC 5.3.1.5
   D-Xylose <-> D-Xylulose  (cytosol)
   Genes: k141_42_50

207. Xylulokinase (XYLK), EC 2.7.1.17
   ATP + D-Xylulose -> ADP + H+ + D-Xylulose 5-phosphate  (cytosol)
   Genes: k141_23_53 or k141_42_49